SRR9205640.asm1 (Gibbons-Lab/2021_microbiome_course_data): Alternate Carbon Metabolism
Organism: an organism or community that the file does not name
121 reactions and 103 genes.
The model file names no subsystems; reactions are grouped by the subsystem or pathway that their identifiers have in BiGG, VMH, KEGG or MetaCyc, so a group may be only a fragment of its pathway.

1. 1,3-propanediol dehydrogenase (13PPDH2)
   3-Hydroxypropanal + H+ + NADPH <=> 1,3-Propanediol + NADP+  (cytosol)
   Genes: k141_17_82

2. 2-dehydro-D-gluconate reductase (NADH) (2DGLCNRx)
   2-Dehydro-D-gluconate + H+ + NADH => D-Gluconate + NAD+  (cytosol)
   Genes: k141_8_51
   Rhea 27910, 27911; MetaNetX MNXR94783

3. 5-keto-D-gluconate 5-reductase (5DKGR)
   D-Gluconate + NAD+ <=> 5-Dehydro-D-gluconate + H+ + NADH  (cytosol)
   Genes: k141_18_6

4. 5-dehydro-D-gluconate reductase (5DGLCNR), EC 1.1.1.69
   5-Dehydro-D-gluconate + H+ + NADPH => D-Gluconate + NADP+  (cytosol)
   Genes: k141_18_6
   Rhea 23936, 23937; KEGG R01740; MetaNetX MNXR95065

5. Gluconokinase (GNK), EC 2.7.1.12
   ATP + D-Gluconate => 6-Phospho-D-gluconate + ADP + H+  (cytosol)
   Genes: k141_33_70
   Rhea 19433, 19434; KEGG R01737; MetaNetX MNXR100390

6. L-idonate 5-dehydrogenase (IDOND), EC 1.1.1.264, 1.1.1.366
   5-Dehydro-D-gluconate + H+ + NADH <=> L-Idonate + NAD+  (cytosol)
   Rhea 21172, 21173; KEGG R05683; MetaNetX MNXR100801

7. 2-dehydro-D-gluconate reductase (NADPH) (2DGLCNRy), EC 1.1.1.215
   2-Dehydro-D-gluconate + H+ + NADPH => D-Gluconate + NADP+  (cytosol)
   Genes: k141_8_51
   Rhea 16653, 16654; KEGG R01739; MetaNetX MNXR94784

8. Alpha-amylase (AAMYL)
   1,4-alpha-D-glucan => Maltohexaose  (cytosol)
   Genes: k141_13_287
   MetaNetX MNXR95153

9. Amylomaltase (maltohexaose) (AMALT4), EC 2.4.1.25
   Maltose + Maltohexaose => D-Glucose + Maltoheptaose  (cytosol)
   Genes: k141_41_86
   MetaNetX MNXR95803

10. Xylose isomerase (XYLI2), EC 5.3.1.5
   D-Glucose <=> D-Fructose  (cytosol)
   Genes: k141_5_24
   Rhea 28546, 28547; KEGG R00307; MetaNetX MNXR105254

11. Hexokinase (D-fructose:ATP) (HEX7), EC 2.7.1.1, 2.7.1.4
   ATP + D-Fructose => ADP + D-Fructose 6-phosphate + H+  (cytosol)
   Genes: k141_17_200 or k141_37_3 or k141_49_42 or k141_56_12
   KEGG R00867; MetaNetX MNXR100614

12. D-fructose 6-phosphate phosphatase (F6PP)
   D-Fructose 6-phosphate + H2O => D-Fructose + Phosphate  (cytosol)
   Genes: k141_33_36 or k141_8_140
   MetaNetX MNXR99077

13. Mannose-6-phosphate isomerase (MAN6PI), EC 5.3.1.8
   D-Mannose 6-phosphate <=> D-Fructose 6-phosphate  (cytosol)
   Genes: k141_13_63 or k141_52_205 or k141_56_112
   KEGG R01819; MetaNetX MNXR101382

14. Maltodextrin glucosidase (maltoheptaose) (MLTG5), EC 3.2.1.20
   H2O + Maltoheptaose => D-Glucose + Maltohexaose  (cytosol)
   Genes: k141_13_287 or k141_55_77
   MetaNetX MNXR101623

15. Maltodextrin glucosidase (maltohexaose) (MLTG4), EC 3.2.1.20
   H2O + Maltohexaose => D-Glucose + Maltopentaose  (cytosol)
   Genes: k141_13_287 or k141_55_77
   MetaNetX MNXR101622

16. Amylomaltase (maltopentaose) (AMALT3), EC 2.4.1.25
   Maltose + Maltopentaose => D-Glucose + Maltohexaose  (cytosol)
   Genes: k141_41_86
   MetaNetX MNXR95802

17. Maltodextrin phosphorylase (maltohexaose) (MLTP2), EC 2.4.1.1
   Maltohexaose + Phosphate <=> D-Glucose 1-phosphate + Maltopentaose  (cytosol)
   Genes: k141_17_9
   Rhea 29683, 29684; MetaNetX MNXR101633

18. Maltodextrin phosphorylase (maltopentaose) (MLTP1), EC 2.4.1.1
   Maltopentaose + Phosphate <=> D-Glucose 1-phosphate + Maltotetraose  (cytosol)
   Genes: k141_17_9
   Rhea 29647, 29648; MetaNetX MNXR101632

19. Maltodextrin phosphorylase (maltoheptaose) (MLTP3), EC 2.4.1.1
   Maltoheptaose + Phosphate <=> D-Glucose 1-phosphate + Maltohexaose  (cytosol)
   Genes: k141_17_9
   MetaNetX MNXR101634

20. Phosphoglucomutase (PGMT), EC 5.4.2.2, 5.4.2.5, 5.4.2.8
   D-Glucose 1-phosphate <=> D-Glucose 6-phosphate  (cytosol)
   Genes: k141_16_53 or k141_41_101 or k141_41_39 or k141_61_17 or k141_8_32
   KEGG R08639; MetaNetX MNXR102548

21. UDPglucose--hexose-1-phosphate uridylyltransferase (UGLT), EC 2.7.7.12
   Alpha-D-Galactose 1-phosphate + UDPglucose <=> D-Glucose 1-phosphate + UDPgalactose  (cytosol)
   Rhea 13989, 13990; KEGG R00955; MetaNetX MNXR143436

22. UDPglucose 4-epimerase (UDPG4E), EC 5.1.3.2
   UDPglucose <=> UDPgalactose  (cytosol)
   Genes: k141_13_94 or k141_17_142 or k141_4_431 or k141_61_64 or k141_63_88
   Rhea 22168, 22169; KEGG R00291; MetaNetX MNXR143428

23. Amylomaltase (maltotetraose) (AMALT2), EC 2.4.1.25
   Maltose + Maltotetraose => D-Glucose + Maltopentaose  (cytosol)
   Genes: k141_41_86
   MetaNetX MNXR95801

24. Maltodextrin glucosidase (maltopentaose) (MLTG3), EC 3.2.1.20, 3.2.1.74
   H2O + Maltopentaose => D-Glucose + Maltotetraose  (cytosol)
   Genes: k141_13_287 or k141_55_77
   MetaNetX MNXR101621

25. Maltodextrin glucosidase (maltotetraose) (MLTG2)
   H2O + Maltotetraose => D-Glucose + Maltotriose  (cytosol)
   Genes: k141_13_287 or k141_55_77
   MetaNetX MNXR101620

26. Amylomaltase (maltotriose) (AMALT1), EC 2.4.1.25
   Maltose + Maltotriose => D-Glucose + Maltotetraose  (cytosol)
   Genes: k141_41_86
   MetaNetX MNXR95800

27. Maltodextrin glucosidase (maltotriose) (MLTG1), EC 3.2.1.20
   H2O + Maltotriose => D-Glucose + Maltose  (cytosol)
   Genes: k141_13_287 or k141_55_77
   MetaNetX MNXR101619

28. Maltose trehalose isomerase (MTI), EC 5.4.99.16
   Trehalose <=> Maltose  (cytosol)
   Genes: k141_13_339
   Rhea 15145, 15146; KEGG R01557, R06218; MetaNetX MNXR101757

29. Alpha-amylase (periplasm) (AAMYLpp)
   1,4-alpha-D-glucan => Maltohexaose  (periplasm)
   Genes: k141_49_1
   MetaNetX MNXR95153

30. N-acetylmuramate 6-phosphate hydrolase (ACM6PH), EC 4.2.1.126
   N-acetylmuramate 6-phosphate + H2O => N-Acetyl-D-glucosamine 6-phosphate + D-Lactate  (cytosol)
   Genes: k141_16_183
   Rhea 26410, 26411; KEGG R08555; MetaNetX MNXR95273

31. N-acetylglucosamine-6-phosphate deacetylase (AGDC), EC 3.5.1.25
   N-Acetyl-D-glucosamine 6-phosphate + H2O => Acetate + D-Glucosamine 6-phosphate  (cytosol)
   Genes: k141_13_1 or k141_13_191
   Rhea 22936, 22937; KEGG R02059; MetaNetX MNXR95528

32. Glucosamine-6-phosphate deaminase (G6PDA), EC 3.5.99.6
   D-Glucosamine 6-phosphate + H2O => D-Fructose 6-phosphate + Ammonium  (cytosol)
   Genes: k141_22_119
   KEGG R00765; MetaNetX MNXR99905

33. N-Acetylneuraminate lyase (ACNML), EC 4.1.3.3
   N-Acetylneuraminate => N-Acetyl-D-mannosamine + Pyruvate  (cytosol)
   Genes: k141_56_11 or k141_7_29
   Rhea 23296, 23297; KEGG R01811; MetaNetX MNXR95296

34. Methylisocitrate lyase (MCITL2), EC 4.1.3.30
   Methylisocitrate <=> Pyruvate + Succinate  (cytosol)
   Genes: k141_4_27
   Rhea 16809, 16810; KEGG R00409; MetaNetX MNXR101415

35. 3-oxoacid CoA-transferase (Succinyl-CoA: 3-methylbutanoate) (OCOAT2r)
   3-Methylbutanoic acid + Succinyl-CoA <=> Isovaleryl-CoA + Succinate  (cytosol)
   Genes: k141_10_11
   MetaNetX MNXR102149

36. 3-Methylbutanoyl-CoA:(acceptor) 2,3-oxidoreductase (MBCOAi), EC 1.3.8.4, 1.3.8.7, 1.3.99.10
   FAD + Isovaleryl-CoA <=> 3-Methylbut-2-enoyl-CoA + FADH2  (cytosol)
   Genes: k141_63_28
   Rhea 12276, 12277; KEGG R04095; MetaNetX MNXR95318

37. Propanoyl-CoA: succinate CoA-transferase (PPCSCT), EC 2.8.3.1
   Propanoyl-CoA + Succinate => Propionate (n-C3:0) + Succinyl-CoA  (cytosol)
   Genes: k141_10_11
   MetaNetX MNXR103103

38. Acetate-CoA ligase (ADP-forming) (ACCOAL), EC 6.2.1.13
   ATP + CoA + Propionate (n-C3:0) => ADP + Phosphate + Propanoyl-CoA  (cytosol)
   Genes: k141_66_123
   MetaNetX MNXR95221

39. 2-methylcitrate synthase (MCITS), EC 2.3.3.5
   H2O + Oxaloacetate + Propanoyl-CoA => 2-Methylcitrate + CoA + H+  (cytosol)
   Genes: k141_41_160
   Rhea 23780, 23781; KEGG R00931; MetaNetX MNXR101417

40. 2-methylcitrate dehydratase (MCITD), EC 4.2.1.79
   2-Methylcitrate => Cis-2-Methylaconitate + H2O  (cytosol)
   Rhea 17725, 17726; KEGG R04424; MetaNetX MNXR101413

41. 2-methylisocitrate dehydratase (MICITDr), EC 4.2.1.99
   Cis-2-Methylaconitate + H2O <=> Methylisocitrate  (cytosol)
   Genes: k141_41_158
   Rhea 17941, 17942; KEGG R04425; MetaNetX MNXR101580

42. Phosphate acetyltransferase (PTA2), EC 2.3.1.222, 2.3.1.8
   Phosphate + Propanoyl-CoA => CoA + Propanoyl phosphate  (cytosol)
   Genes: k141_52_156 or k141_66_158
   Rhea 28046, 28047; KEGG R00921; MetaNetX MNXR102416

43. Propionate kinase (PPAKr), EC 2.7.2.15
   ADP + Propanoyl phosphate <=> ATP + Propionate (n-C3:0)  (cytosol)
   Genes: k141_66_157
   MetaNetX MNXR95897

44. Methylmalonyl-CoA mutase (MMM)
   Succinyl-CoA => (S)-Methylmalonyl-CoA  (cytosol)
   Genes: k141_41_114
   MetaNetX MNXR101660

45. Methylmalonyl-CoA decarboxylase (MMCD), EC 4.1.1.41, 4.1.1.9
   H+ + (S)-Methylmalonyl-CoA => CO2 + Propanoyl-CoA  (cytosol)
   Genes: k141_56_146
   Rhea 21396, 21397; KEGG R00923; MetaNetX MNXR101656

46. Methylmalonyl-CoA epimerase (MME), EC 5.1.99.1
   (R)-Methylmalonyl-CoA <=> (S)-Methylmalonyl-CoA  (cytosol)
   Genes: k141_13_366
   Rhea 20553, 20554; KEGG R02765; MetaNetX MNXR101657

47. Methylmalonyl-CoA mutase (MMM2), EC 5.4.99.2
   Succinyl-CoA => (R)-Methylmalonyl-CoA  (cytosol)
   Genes: k141_41_114 or (k141_41_113 and k141_41_114)
   Rhea 22888, 22889; KEGG R00833; MetaNetX MNXR101661

48. Alcohol dehydrogenase (glycerol) (ALCD19), EC 1.1.1.21, 1.1.1.72
   D-Glyceraldehyde + H+ + NADH <=> Glycerol + NAD+  (cytosol)
   Genes: k141_16_21 or k141_8_163
   Rhea 30027, 30028; KEGG R01036; MetaNetX MNXR95709

49. Glycerol kinase (GLYK), EC 2.7.1.30
   ATP + Glycerol => ADP + Glycerol 3-phosphate + H+  (cytosol)
   Genes: k141_16_23
   Rhea 21644, 21645; KEGG R00847; MetaNetX MNXR100348

50. Glycerol-3-phosphate dehydrogenase (NADP) (G3PD2), EC 1.1.1.94
   Glycerol 3-phosphate + NADP+ <=> Dihydroxyacetone phosphate + H+ + NADPH  (cytosol)
   Genes: k141_41_104
   Rhea 11096, 11097; KEGG R00844; MetaNetX MNXR99877

51. Alkaline phosphatase (ALKP), EC 3.1.3.1, 3.1.3.2
   Dihydroxyacetone phosphate + H2O => Dihydroxyacetone + Phosphate  (cytosol)
   Genes: k141_13_24 or k141_37_8 or k141_66_156
   Rhea 51728, 51729; KEGG R01010; MetaNetX MNXR95764

52. Dihydroxyacetone phosphotransferase (DHAPT), EC 2.7.1.121
   Dihydroxyacetone + Phosphoenolpyruvate => Dihydroxyacetone phosphate + Pyruvate  (cytosol)
   Genes: k141_17_185
   Rhea 18381, 18382; KEGG R01012; MetaNetX MNXR97364

53. L-fuculose 1-phosphate aldolase (FCLPA), EC 4.1.2.17
   L-Fuculose 1-phosphate <=> Dihydroxyacetone phosphate + L-Lactaldehyde  (cytosol)
   Rhea 12933, 12934; KEGG R02262; MetaNetX MNXR99470

54. Rhamnulose-1-phosphate aldolase (RMPA), EC 4.1.2.19
   L-Rhamnulose 1-phosphate <=> Dihydroxyacetone phosphate + L-Lactaldehyde  (cytosol)
   Genes: k141_16_23
   Rhea 19689, 19690; KEGG R02263; MetaNetX MNXR104043

55. Tagatose-bisphosphate aldolase (TGBPA), EC 4.1.2.40
   D-Tagatose 1,6-biphosphate <=> Dihydroxyacetone phosphate + Glyceraldehyde 3-phosphate  (cytosol)
   Genes: k141_49_5
   Rhea 22948, 22949; KEGG R01069; MetaNetX MNXR104798

56. Lacaldehyde reductase (S-propane-1,2-diol forming) (LCARS), EC 1.1.1.77
   H+ + L-Lactaldehyde + NADH <=> (S)-Propane-1,2-diol + NAD+  (cytosol)
   Genes: k141_16_21 or k141_8_163
   Rhea 15933, 15934; KEGG R02258; MetaNetX MNXR95714

57. Glycerol-3-phosphatase (G3PT), EC 3.1.3.2, 3.1.3.21
   Glycerol 3-phosphate + H2O => Glycerol + Phosphate  (cytosol)
   Genes: k141_8_140
   KEGG R00841; MetaNetX MNXR99894

58. Alcohol dehydrogenase (butanol) (ALCD4), EC 1.1.1.-
   Butanol + NAD+ <=> Butanal + H+ + NADH  (cytosol)
   Genes: k141_16_21
   Rhea 33199, 33200; KEGG R03544; MetaNetX MNXR95728

59. Aldehyde dehydrogenase (butanal, NAD) (ALDD4)
   Butanal + H2O + NAD+ => Butyrate (n-C4:0) + 2 H+ + NADH  (cytosol)
   MetaNetX MNXR95755

60. Acetyl-CoA:butyrate-CoA transferase (BUTCT), EC 2.8.3.8
   Acetyl-CoA + Butyrate (n-C4:0) => Acetate + Butanoyl-CoA  (cytosol)
   MetaNetX MNXR96217

61. Aldehyde dehydrogenase (propanal, NADP) (ALDD3y)
   H2O + NADP+ + Propanal => 2 H+ + NADPH + Propionate (n-C3:0)  (cytosol)
   Genes: k141_17_82
   MetaNetX MNXR95754

62. Allantoate amidohydrolase (ALLTAMH), EC 3.5.3.9
   Allantoate + 2 H2O + 2 H+ => CO2 + 2 Ammonium + (-)-Ureidoglycolate  (cytosol)
   Rhea 32279, 32280; MetaNetX MNXR95768

63. L-fucose isomerase (ARABDI), EC 5.3.1.3
   D Arabinose <=> D-Ribulose  (cytosol)
   Genes: k141_16_20
   Rhea 13849, 13850; KEGG R01577; MetaNetX MNXR95909

64. L-arabinose isomerase (ARAI), EC 5.3.1.4, 5.3.1.5
   L-Arabinose <=> L-Ribulose  (cytosol)
   MetaNetX MNXR95922

65. L-ribulokinase (L-ribulose) (RBK_L1), EC 2.7.1.16
   ATP + L-Ribulose => ADP + H+ + L-Ribulose 5-phosphate  (cytosol)
   Genes: k141_5_23
   Rhea 22072, 22073; KEGG R02439; MetaNetX MNXR103433

66. L-ribulose-phosphate 4-epimerase (RBP4E), EC 5.1.3.4
   L-Ribulose 5-phosphate <=> D-Xylulose 5-phosphate  (cytosol)
   Genes: k141_41_35
   Rhea 22368, 22369; KEGG R05850; MetaNetX MNXR103434

67. 3,5-cyclic-nucleotide phosphodiesterase (CDGUNPD)
   Cyclic diguanosine monophosphate + H2O => 5-Phosphoguanylyl(3->5)guanosine + H+  (cytosol)
   Genes: k141_16_155 or k141_33_45 or k141_4_432 or k141_56_177 or k141_66_70
   MetaNetX MNXR96524

68. 2,5-diketo-D-gluconate reductase (DKGLCNR1)
   2,5-diketo-D-gluconate + H+ + NADPH => 2-Dehydro-L-gulonate + NADP+  (cytosol)
   Genes: k141_4_372 or k141_4_392
   MetaNetX MNXR97489

69. 2-Dehydro-L-gulonate reductase to gluconate (NADH) (2DGULRGx)
   2-Dehydro-L-gulonate + H+ + NADH => D-Gluconate + NAD+  (cytosol)
   Genes: k141_8_51
   MetaNetX MNXR94785

70. 2-Dehydro-L-gulonate reductase to gluconate (NADPH) (2DGULRGy)
   2-Dehydro-L-gulonate + H+ + NADPH => D-Gluconate + NADP+  (cytosol)
   Genes: k141_8_51
   MetaNetX MNXR94786

71. 2-dehydro-L-gulonate reductase (NADH) (2DGULRx)
   2-Dehydro-L-gulonate + H+ + NADH => L-Idonate + NAD+  (cytosol)
   Genes: k141_8_51
   MetaNetX MNXR94787

72. 2-dehydro-L-gulonate reductase (NADPH) (2DGULRy)
   2-Dehydro-L-gulonate + H+ + NADPH => L-Idonate + NADP+  (cytosol)
   Genes: k141_8_51
   MetaNetX MNXR94788

73. 2,5-diketo-D-gluconate reductase (NADH) (DKGLCNR2x)
   2,5-diketo-D-gluconate + H+ + NADH => 5-Dehydro-D-gluconate + NAD+  (cytosol)
   Genes: k141_8_51
   Rhea 30103, 30104; MetaNetX MNXR97490

74. 2,5-diketo-D-gluconate reductase (NADPH) (DKGLCNR2y), EC 1.1.1.215
   2,5-diketo-D-gluconate + H+ + NADPH => 5-Dehydro-D-gluconate + NADP+  (cytosol)
   Genes: k141_8_51
   Rhea 27634, 27635; KEGG R08879; MetaNetX MNXR97491

75. Deoxyribokinase (DRBK), EC 2.7.1.15
   ATP + Deoxyribose => 2-Deoxy-D-ribose 5-phosphate + ADP + H+  (cytosol)
   Genes: k141_49_42
   KEGG R02750; MetaNetX MNXR97781

76. Deoxyribose-phosphate aldolase (DRPA), EC 4.1.2.4
   2-Deoxy-D-ribose 5-phosphate => Acetaldehyde + Glyceraldehyde 3-phosphate  (cytosol)
   Genes: k141_12_15
   Rhea 12821, 12822; KEGG R01066; MetaNetX MNXR97787

77. Aldehyde dehydrogenase (acetaldehyde, NADP) (ALDD2y), EC 1.2.1.-, 1.2.1.4, 1.2.1.5
   Acetaldehyde + H2O + NADP+ => Acetate + 2 H+ + NADPH  (cytosol)
   Genes: k141_17_82 or k141_56_107
   Rhea 25298, 25299; KEGG R00711; MetaNetX MNXR95750

78. D(-)-tartrate dehydratase (DTARTD), EC 4.2.1.81
   D-tartrate => H2O + Oxaloacetate  (cytosol)
   Genes: k141_61_206
   Rhea 18289, 18290; KEGG R00340; MetaNetX MNXR97802

79. D-fructose 1-phosphate phosphatase (F1PP)
   D-Fructose 1-phosphate + H2O => D-Fructose + Phosphate  (cytosol)
   Genes: k141_33_36 or k141_8_140

80. L-fucose isomerase (FCI), EC 5.3.1.3
   L-Fucose <=> L-fuculose  (cytosol)
   Genes: k141_16_20
   MetaNetX MNXR99468

81. L-fuculokinase (FCLK), EC 2.7.1.51
   ATP + L-fuculose => ADP + L-Fuculose 1-phosphate + H+  (cytosol)
   Rhea 12376, 12377; KEGG R03241; MetaNetX MNXR99469

82. Beta-fructofuranosidase (FFSD), EC 3.2.1.26
   H2O + Sucrose 6-phosphate => D-Fructose + D-Glucose 6-phosphate  (cytosol)
   Genes: k141_10_85 or k141_49_44
   KEGG R03921; MetaNetX MNXR99590

83. Glycerol-2-phosphate phosphatase (G2PP), EC 3.1.3.19
   Glycerol 2-phosphate + H2O => Glycerol + Phosphate  (cytosol)
   Genes: k141_2_55
   Rhea 13105, 13106; KEGG R01043; MetaNetX MNXR99852

84. Glycerol 2-phosphate phosphatase (periplasmic) (G2PPpp), EC 3.1.3.19
   Glycerol 2-phosphate + H2O => Glycerol + Phosphate  (periplasm)
   Genes: k141_37_8
   Rhea 13105, 13106; KEGG R01043; MetaNetX MNXR99852

85. Aldose-1-epimerase (GALM2pp), EC 5.1.3.3
   Beta D-Galactose => D-Galactose  (periplasm)
   Genes: k141_16_112
   Rhea 28675, 28676; MetaNetX MNXR99987

86. A-galactosidase (melibiose) (GALS3), EC 3.2.1.22
   H2O + Melibiose => D-Galactose + D-Glucose  (cytosol)
   Genes: k141_55_77 or k141_66_104
   MetaNetX MNXR138470

87. Galactokinase (GALKr), EC 2.7.1.6
   ATP + D-Galactose <=> ADP + Alpha-D-Galactose 1-phosphate + H+  (cytosol)
   Genes: k141_56_115
   Rhea 13553, 13554; KEGG R01092; MetaNetX MNXR99985

88. Glucuronate isomerase (D-galacturonate) (GUI2), EC 5.3.1.12
   D-Galacturonate <=> D-Tagaturonate  (cytosol)
   Genes: k141_5_54
   KEGG R01983; MetaNetX MNXR100469

89. Hydroxypyruvate isomerase (HPYRI), EC 5.3.1.22
   Hydroxypyruvate <=> 2-Hydroxy-3-oxopropanoate  (cytosol)
   Rhea 11952, 11953; KEGG R01394; MetaNetX MNXR100692

90. Hydroxypyruvate reductase (NADH) (HPYRRx), EC 1.1.1.26, 1.1.1.29, 1.1.1.81
   H+ + Hydroxypyruvate + NADH => (R)-Glycerate + NAD+  (cytosol)
   Genes: k141_33_58 or k141_47_38 or k141_4_159 or k141_8_51
   Rhea 17905, 17906; KEGG R01388; MetaNetX MNXR100325

91. Hydroxypyruvate reductase (NADPH) (HPYRRy), EC 1.1.1.79, 1.1.1.81
   H+ + Hydroxypyruvate + NADPH => (R)-Glycerate + NADP+  (cytosol)
   Genes: k141_33_58 or k141_4_159 or k141_8_51
   Rhea 18657, 18658; KEGG R01392; MetaNetX MNXR100336

92. B-galactosidase (LACZ), EC 3.2.1.108, 3.2.1.23
   H2O + Lactose => D-Galactose + D-Glucose  (cytosol)
   Genes: k141_13_323 or k141_2_38 or k141_61_146
   Rhea 10076, 10077; KEGG R01100, R06114; MetaNetX MNXR101000

93. B-galactosidase (LACZpp), EC 3.2.1.108, 3.2.1.23
   H2O + Lactose => D-Galactose + D-Glucose  (periplasm)
   Genes: k141_16_144 or k141_2_38
   Rhea 10076, 10077; KEGG R01100, R06114; MetaNetX MNXR101000

94. Malate decarboxylating oxidoreductase (decarboxylating) (MALDDH), EC 1.1.1.83
   D-Malate + NAD+ => CO2 + NADH + Pyruvate  (cytosol)
   Genes: k141_63_92
   Rhea 18365, 18366; KEGG R00215; MetaNetX MNXR101339

95. Mannonate oxidoreductase (MANAO), EC 1.1.1.57
   D-Mannonate + NAD+ <=> D-Fructuronate + H+ + NADH  (cytosol)
   Rhea 15729, 15730; KEGG R02454; MetaNetX MNXR101389

96. Glucuronate isomerase (D-glucuronate) (GUI1), EC 5.3.1.12
   D-Glucuronate <=> D-Fructuronate  (cytosol)
   Genes: k141_5_54
   Rhea 13049, 13050; KEGG R01482; MetaNetX MNXR100468

97. 2-O-alpha-mannosyl-6-phosphate-D-glycerate hydrolase (MANPGH), EC 3.2.1.170
   H2O + 2(alpha-D-Mannosyl-6-phosphate)-D-glycerate => (R)-Glycerate + D-Mannose 6-phosphate  (cytosol)
   Genes: k141_16_100
   KEGG R09645; MetaNetX MNXR101397

98. Mannose 6-phosphate phosphatase (MN6PP)
   H2O + D-Mannose 6-phosphate => D-Mannose + Phosphate  (cytosol)
   Genes: k141_33_36 or k141_8_140
   Rhea 28554, 28555; MetaNetX MNXR101671

99. Hexokinase (D-mannose:ATP) (HEX4), EC 2.7.1.1, 2.7.1.7
   ATP + D-Mannose => ADP + H+ + D-Mannose 6-phosphate  (cytosol)
   Genes: k141_17_200
   Rhea 11028, 11029; KEGG R01326; MetaNetX MNXR95795

100. Phosphomannomutase (PMANM), EC 5.4.2.8
   D-Mannose 1-phosphate <=> D-Mannose 6-phosphate  (cytosol)
   Genes: k141_41_39 or k141_8_32 or k141_8_74
   Rhea 11140, 11141; KEGG R01818; MetaNetX MNXR101729

101. 1-O-Methyl-Beta-D-glucuronidase (METGLCUR)
   H2O + 1-O-methyl-Beta-D-glucuronate => D-Glucuronate + Methanol  (cytosol)
   Genes: k141_4_161

102. Alcohol dehydrogenase (methanol) (ALCD1), EC 1.1.1.244
   Methanol + NAD+ <=> Formaldehyde + H+ + NADH  (cytosol)
   Genes: k141_16_21 or k141_8_163 or k141_8_200
   Rhea 19401, 19402; KEGG R00605; MetaNetX MNXR95708

103. D-mannonate hydrolyase (MNNH), EC 4.2.1.8
   D-Mannonate => 2-Dehydro-3-deoxy-D-gluconate + H2O  (cytosol)
   Genes: k141_33_16
   Rhea 20097, 20098; KEGG R05606; MetaNetX MNXR138624

104. 2-dehydro-3-deoxygluconokinase (DDGLK), EC 2.7.1.178, 2.7.1.45
   2-Dehydro-3-deoxy-D-gluconate + ATP => 2-Dehydro-3-deoxy-D-gluconate 6-phosphate + ADP + H+  (cytosol)
   Genes: k141_17_31
   Rhea 14797, 14798; KEGG R01541; MetaNetX MNXR138209

105. 2-Oxobutanoate formate lyase (OBTFL), EC 2.3.1.54
   2-Oxobutanoate + CoA => Formate + Propanoyl-CoA  (cytosol)
   Genes: k141_2_48 or k141_2_49 or k141_8_116 or (k141_2_48 and k141_2_49) or (k141_8_116 and k141_8_117)
   Rhea 28054, 28055; KEGG R06987; MetaNetX MNXR102135

106. Phosphofructokinase (PFK_2), EC 2.7.1.11, 2.7.1.144, 2.7.1.56
   ATP + D-Tagatose 6-phosphate => ADP + H+ + D-Tagatose 1,6-biphosphate  (cytosol)
   Genes: k141_33_53 or k141_41_164
   Rhea 12420, 12421; KEGG R03236; MetaNetX MNXR102509

107. Propane-1,2-diol:NADP+ 1-oxidoreductase (PPDOy), EC 1.1.1
   H+ + D-Lactaldehyde + NADPH => (R)-Propane-1,2-diol + NADP+  (cytosol)
   Genes: k141_25_21 or k141_4_372 or k141_61_58
   MetaNetX MNXR103108

108. Phosphopentomutase (PPM), EC 5.4.2.2, 5.4.2.7
   Alpha-D-Ribose 1-phosphate <=> Alpha-D-Ribose 5-phosphate  (cytosol)
   Genes: k141_41_39 or k141_8_32
   MetaNetX MNXR103115

109. Ribose 5-phosphate phosphatase (R5PP)
   H2O + Alpha-D-Ribose 5-phosphate => Phosphate + D-Ribose  (cytosol)
   Genes: k141_33_36 or k141_8_140
   MetaNetX MNXR103410

110. Ribokinase (RBK), EC 2.7.1.15
   ATP + D-Ribose => ADP + H+ + Alpha-D-Ribose 5-phosphate  (cytosol)
   Genes: k141_49_42
   MetaNetX MNXR103431

111. Ribose 5-phosphate phosphatase (R5PPpp)
   H2O + Alpha-D-Ribose 5-phosphate => Phosphate + D-Ribose  (periplasm)
   Genes: k141_37_8
   MetaNetX MNXR103410

112. L-rhamnose isomerase (RMI), EC 5.3.1.14
   L-Rhamnose <=> L-Rhamnulose  (cytosol)
   Rhea 23160, 23161; KEGG R02437; MetaNetX MNXR104038

113. Rhamnulokinase (RMK), EC 2.7.1.5
   ATP + L-Rhamnulose => ADP + H+ + L-Rhamnulose 1-phosphate  (cytosol)
   Genes: k141_16_23
   Rhea 20117, 20118; KEGG R03014; MetaNetX MNXR104039

114. Sucrose hydrolyzing enzyme (SUCR), EC 2.4.1.10, 2.4.1.4, 2.4.1.9, 3.2.1.10, 3.2.1.20, 3.2.1.26, 3.2.1.48
   H2O + Sucrose => D-Fructose + D-Glucose  (cytosol)
   Genes: k141_10_85 or k141_13_287
   KEGG R00801, R06087; MetaNetX MNXR104638

115. Trehalose-6-phosphate hydrolase (TRE6PH), EC 3.2.1.122, 3.2.1.93
   H2O + Alpha,alpha'-Trehalose 6-phosphate => D-Glucose 6-phosphate + D-Glucose  (cytosol)
   Genes: k141_13_339 or k141_49_1 or k141_49_10
   Rhea 23008, 23009; KEGG R00837, R06113; MetaNetX MNXR104925

116. UDPglucose pyrophosphohydrolase (UDPGPpp), EC 3.6.1.45, 3.6.1.8, 3.6.1.9
   H2O + UDPglucose => D-Glucose 1-phosphate + 2 H+ + UMP  (periplasm)
   Genes: k141_66_90
   Rhea 29555, 29556; KEGG R00287; MetaNetX MNXR143430

117. Acyl-CoA dehydrogenase (pentanoyl-CoA) (VCOAD)
   FAD + Pentanoyl-CoA <=> FADH2 + Pent-2-enoyl-CoA  (cytosol)
   Genes: k141_63_28
   Rhea 43456, 43457; MetaNetX MNXR105196

118. Xylose isomerase (XYLI1), EC 5.3.1.5
   D-Xylose <=> D-Xylulose  (cytosol)
   Genes: k141_5_24
   Rhea 22816, 22817; KEGG R01432; MetaNetX MNXR105253

119. Xylulokinase (XYLK), EC 2.7.1.17
   ATP + D-Xylulose => ADP + H+ + D-Xylulose 5-phosphate  (cytosol)
   Genes: k141_5_23
   Rhea 10964, 10965; KEGG R01639; MetaNetX MNXR105255

120. Phenylacetate-CoA ligase (PACCOAL), EC 6.2.1.30
   ATP + CoA + Phenylacetic acid => AMP + Phenylacetyl-CoA + Diphosphate  (cytosol)
   Genes: k141_17_114
   Rhea 20956, 20957; KEGG R02539; MetaNetX MNXR102315

121. Phenylacetyl-CoA thioesterase (PACOAT)
   H2O + Phenylacetyl-CoA => CoA + H+ + Phenylacetic acid  (cytosol)

Genes: k141_17_82, k141_8_51, k141_18_6, k141_13_287, k141_49_1, k141_66_123, k141_16_183, k141_56_11, k141_7_29, k141_13_1, k141_13_191, k141_16_21, k141_8_163, k141_8_200, k141_56_107, k141_13_24, k141_37_8, k141_66_156, k141_41_86, k141_16_20, k141_16_155, k141_33_45, k141_4_432, k141_56_177, k141_66_70, k141_17_31, k141_17_185, k141_4_372, k141_4_392, k141_49_42, k141_12_15, k141_61_206, k141_33_36, k141_8_140, k141_10_85, k141_49_44, k141_2_55, k141_41_104, k141_22_119, k141_56_115, k141_16_112, k141_55_77, k141_66_104, k141_16_23, k141_33_70, k141_5_54, k141_17_200, k141_37_3, k141_56_12, k141_33_58, k141_47_38, k141_4_159, k141_13_323, k141_2_38, k141_61_146, k141_16_144, k141_63_92, k141_13_63, k141_52_205, k141_56_112, k141_16_100, k141_63_28, k141_4_27, k141_41_160, k141_4_161, k141_41_158, k141_17_9, k141_56_146, k141_13_366, k141_41_114, k141_41_113, k141_33_16, k141_13_339, k141_2_48, k141_2_49, k141_8_116, k141_8_117, k141_10_11, k141_17_114, k141_33_53, k141_41_164, k141_16_53, k141_41_101, k141_41_39, k141_61_17, k141_8_32, k141_8_74, k141_66_157, k141_25_21, k141_61_58, k141_52_156, k141_66_158, k141_5_23, k141_41_35, k141_49_5, k141_49_10, k141_13_94, k141_17_142, k141_4_431, k141_61_64, k141_63_88, k141_66_90, k141_5_24